One subsystem of Path2Models BMID000000140946, a genome-scale metabolic model of Spirochaeta smaragdinae (strain DSM 11293 / JCM 15392 / SEBR 4228): 1 reaction and 4 genes.
The model assigns no subsystems; reactions are grouped by the KEGG pathway of their KEGG reaction, so a group may be only a fragment of its pathway. Arrows are two-way because the pipeline did not curate directions.

reaction | equation | compartment | EC | gene rule | PMID
Chloroacetic acid halidohydrolase | H(+) + glycolate + Cl(-) ⇌ chloroacetate + H2O | intracellular | 3.8.1.10, 3.8.1.2, 3.8.1.3, 3.8.1.9 | MetaCyc_GI0C_731_MONOMER or MetaCyc_GI0C_1973_MONOMER or MetaCyc_GI0C_2321_MONOMER or MetaCyc_GI0C_3247_MONOMER | -

Genes: MetaCyc_GI0C_731_MONOMER, MetaCyc_GI0C_1973_MONOMER, MetaCyc_GI0C_2321_MONOMER, MetaCyc_GI0C_3247_MONOMER

Subsystem: Chlorocyclohexane and chlorobenzene degradation